One subsystem of 1196181.4 (emmamglass/PATHGENN), a genome-scale metabolic model of Listeria monocytogenes serotype 1/2a str. 04-5457: 7 reactions and 20 genes.
The model file names no subsystems; reactions are grouped by the subsystem or pathway that their identifiers have in BiGG, VMH, KEGG or MetaCyc, so a group may be only a fragment of its pathway.
Identifiers like miu:ABE85_02535 are KEGG genes, often of other species, which seem to stand in for this genome's matching genes.

reaction | equation | compartment | EC | gene rule | PMID
Hexokinase | D-Glucose + ATP <-> D-glucose-6-phosphate + ADP + H+ | cytosol | 2.7.1.1, 2.7.1.2 | miu:ABE85_02535 or bce:BC0441 or gym:GYMC10_4090 or masw:AM586_23275 or fmo:C4N19_01680 or lmot:LMOSLCC2540_0038 or bgl:bglu_1g08040 or myl:C3E77_01360 or aqt:FN924_15425 or lch:Lcho_3330 or rdp:RD2015_3675 or lmo:lmo1339 or cbe:Cbei_4565 | -
Myo-Inositol-1(Or 4)-Monophosphatase | Inositol 3-phosphate + H2O -> Phosphate + L-Inositol | cytosol | 3.1.3.25 | lmn:LM5578_1149 or eat:EAT1b_2794 | -
myo-Inositol:NAD+ 2-oxidoreductase | NAD + L-Inositol <-> 2-Inosose + NADH + H+ | cytosol | 1.1.1.18 | rbz:B9057_15570 | -
Dttp:Alpha-D-Glucose-1-Phosphate Thymidylyltransferase | Glucose-1-phosphate + TTP <-> PPi + dTDPglucose | cytosol | 2.7.7.24 | lmo:lmo1081 | -
Dtdp-Glucose 4,6-Dehydratase | dTDPglucose -> dTDP-4-oxo-6-deoxy-D-glucose + H2O | cytosol | 4.2.1.46 | lmn:LM5578_1166 | -
dTDP-4-dehydro-6-deoxy-D-glucose 3,5-epimerase | dTDP-4-oxo-6-deoxy-D-glucose <-> dTDP-4-oxo-L-rhamnose | cytosol | 5.1.3.13 | lmo:lmo1082 | -
Dtdp-4-Dehydrorhamnose Reductase | NADPH + H+ + dTDP-4-oxo-L-rhamnose <-> dTDP-rhamnose + NADP | cytosol | 1.1.1.133 | lmn:LM5578_1167 | -

Genes: miu:ABE85_02535, bce:BC0441, gym:GYMC10_4090, masw:AM586_23275, fmo:C4N19_01680, lmot:LMOSLCC2540_0038, bgl:bglu_1g08040, myl:C3E77_01360, aqt:FN924_15425, lch:Lcho_3330, rdp:RD2015_3675, lmo:lmo1339, cbe:Cbei_4565, lmn:LM5578_1149, eat:EAT1b_2794, lmo:lmo1081, lmn:LM5578_1166, lmo:lmo1082, rbz:B9057_15570, lmn:LM5578_1167

Subsystem: Streptomycin biosynthesis